One subsystem of 626369.3 (emmamglass/ProbioticsAndWomensHealth), a genome-scale metabolic model of Granulicatella elegans ATCC 700633: 7 reactions and 16 genes.
The model file names no subsystems; reactions are grouped by the subsystem or pathway that their identifiers have in BiGG, VMH, KEGG or MetaCyc, so a group may be only a fragment of its pathway.
Identifiers like lrm:LRC_09360 are KEGG genes, often of other species, which seem to stand in for this genome's matching genes.

1. Acetyl-L,L-diaminopimelate aminotransferase, EC 2.6.1.-
   N-acetyl-LL-2,6-diaminopimelate + 2-Oxoglutarate <-> L-2-Acetamido-6-oxopimelate + L-Glutamate  (cytosol)
   Genes: lrm:LRC_09360 or pyg:AWM70_20450

2. 2-Aminoadipic Aminotransferase, EC 2.6.1.39
   L-2-Aminoadipate + 2-Oxoglutarate <-> 2-Oxoadipate + L-Glutamate  (cytosol)
   Genes: anr:Ana3638_18210 or dai:Desaci_2415 or cthd:CDO33_18285

3. N-Succinyl-LL-2,6-diaminoheptanedioate amidohydrolase, EC 3.5.1.18
   N-Succinyl-L-2,6-diaminopimelate + H2O <-> LL-2,6-Diaminopimelate + Succinate  (cytosol)
   Genes: stl:stu1127 or lgo:JCM16774_1075 or scv:A4G25_08415 or ssq:SSUD9_0793 or lacy:A4V08_35160

4. Udp-N-Acetylmuramoyl-L-Alanyl-D-Glutamate:(L)-Meso-2,6-Diaminoheptanedioate Gamma-Ligase (Adp-Forming), EC 6.3.2.13
   meso-2,6-Diaminopimelate + ATP + UDP-N-acetylmuramoyl-L-alanyl-D-glutamate -> UDP-N-acetylmuramoyl-L-alanyl-D-gamma-glutamyl-meso-2-6-diaminopimelate + ADP + Phosphate + H+  (cytosol)
   Genes: smur:BWP33_05770 or lwi:UE46_06470

5. UDP-N-acetylmuramoyl-L-alanyl-D-glutamyl-meso-2,6-diaminopimeloyl-D-alanyl-D-alanine synthetase, EC 6.3.2.10, 6.3.2.15
   UDP-N-acetylmuramoyl-L-alanyl-D-gamma-glutamyl-meso-2-6-diaminopimelate + ATP + Ala-Ala <-> UDP-N-acetylmuramoyl-L-alanyl-D-glutamyl-6-carboxy-L-lysyl-D-alanyl- D-alanine + ADP + Phosphate + H+  (cytosol)
   Genes: eth:CK496_00880 or jeh:EJN90_05040 or halk:CUU95_12670 or slac:SKTS_14590

6. (1R,2S)-1-Hydroxybutane-1,2,4-Tricarboxylate:Nad+ Oxidoreductase (Decarboxylating), EC 1.1.1.286, 1.1.1.87
   Homoisocitrate + NAD -> NADH + CO2 + 2-Oxoadipate  (cytosol)

7. Acetyl-Coa:2-Oxoglutarate C-Acetyltransferase (Thioester-Hydrolysing, Carboxymethyl Forming), EC 2.3.3.14, 4.1.3.21
   H2O + Acetyl-CoA + 2-Oxoglutarate -> Homocitrate + CoA + H+  (cytosol)

Genes: lrm:LRC_09360, pyg:AWM70_20450, eth:CK496_00880, jeh:EJN90_05040, halk:CUU95_12670, slac:SKTS_14590, stl:stu1127, lgo:JCM16774_1075, scv:A4G25_08415, ssq:SSUD9_0793, lacy:A4V08_35160, anr:Ana3638_18210, dai:Desaci_2415, cthd:CDO33_18285, smur:BWP33_05770, lwi:UE46_06470

Subsystem: Lysine biosynthesis